# Biosynthesis of secondary metabolites - Corynebacterium heidelbergense (part 1 of 2)
KEGG pathway chei01110
Organism: Corynebacterium heidelbergense (Prokaryotes > Bacteria > Actinomycetota > Corynebacterium)
Projected from a reference pathway through KEGG orthologs, so not all of it need apply to this organism.
Class: Pathway map

Valine/isoleucine biosynthesis, pyruvate => valine / 2-oxobutanoate => isoleucine (module M00019, complete in this genome):
Step 1: Pyruvate <=> (S)-2-Acetolactate. (S)-2-Acetolactate + CO2 <=> 2 Pyruvate (R00226, EC 2.2.1.6). Catalysed by acetolactate synthase I/II/III large subunit: CHEID_06290, ilvB (CHEID_06585); acetolactate synthase I/III small subunit: ilvH (CHEID_06580).
Step 2: (S)-2-Acetolactate <=> 3-Hydroxy-3-methyl-2-oxobutanoic acid (R05071, EC 1.1.1.86). Catalysed by ketol-acid reductoisomerase: ilvC (CHEID_06575).
Step 3: 3-Hydroxy-3-methyl-2-oxobutanoic acid <=> (R)-2,3-Dihydroxy-3-methylbutanoate. (R)-2,3-Dihydroxy-3-methylbutanoate + NADP+ <=> 3-Hydroxy-3-methyl-2-oxobutanoic acid + NADPH + H+ (R04440, EC 1.1.1.86). Catalysed by ketol-acid reductoisomerase: ilvC.
- Alternative to steps 2-3: (S)-2-Acetolactate => (R)-2,3-Dihydroxy-3-methylbutanoate. (R)-2,3-Dihydroxy-3-methylbutanoate + NADP+ <=> (S)-2-Acetolactate + NADPH + H+ (R04439, EC 1.1.1.86). Catalysed by ketol-acid reductoisomerase: ilvC.
Step 4: (R)-2,3-Dihydroxy-3-methylbutanoate <=> 3-Methyl-2-oxobutanoic acid. (R)-2,3-Dihydroxy-3-methylbutanoate <=> 3-Methyl-2-oxobutanoic acid + H2O (R04441, EC 4.2.1.9). Catalysed by dihydroxy-acid dehydratase: ilvD (CHEID_06600).
Step 5: 3-Methyl-2-oxobutanoic acid <=> L-Valine. L-Valine + 2-Oxoglutarate <=> 3-Methyl-2-oxobutanoic acid + L-Glutamate (R01214, EC 2.6.1.42). Catalysed by branched-chain amino acid aminotransferase: ilvE2 (CHEID_03890), ilvE3 (CHEID_08110).
Step 6: New starting compound: 2-Oxobutanoate <=> (S)-2-Aceto-2-hydroxybutanoate. Pyruvate + 2-Oxobutanoate <=> (S)-2-Aceto-2-hydroxybutanoate + CO2 (R08648, EC 2.2.1.6). Catalysed by acetolactate synthase I/II/III large subunit: CHEID_06290, ilvB; acetolactate synthase I/III small subunit: ilvH.
Step 7: (S)-2-Aceto-2-hydroxybutanoate <=> (R)-3-Hydroxy-3-methyl-2-oxopentanoate (R05069, EC 1.1.1.86). Catalysed by ketol-acid reductoisomerase: ilvC.
Step 8: (R)-3-Hydroxy-3-methyl-2-oxopentanoate <=> (R)-2,3-Dihydroxy-3-methylpentanoate. (R)-2,3-Dihydroxy-3-methylpentanoate + NADP+ <=> (R)-3-Hydroxy-3-methyl-2-oxopentanoate + NADPH + H+ (R05068, EC 1.1.1.86). Catalysed by ketol-acid reductoisomerase: ilvC.
Step 9: (R)-2,3-Dihydroxy-3-methylpentanoate <=> (S)-3-Methyl-2-oxopentanoic acid. (R)-2,3-Dihydroxy-3-methylpentanoate <=> (S)-3-Methyl-2-oxopentanoic acid + H2O (R05070, EC 4.2.1.9). Catalysed by dihydroxy-acid dehydratase: ilvD.
Step 10: (S)-3-Methyl-2-oxopentanoic acid <=> L-Isoleucine. L-Isoleucine + 2-Oxoglutarate <=> (S)-3-Methyl-2-oxopentanoic acid + L-Glutamate (R02199, EC 2.6.1.42). Catalysed by branched-chain amino acid aminotransferase: ilvE2, ilvE3.

Histidine biosynthesis, PRPP => histidine (module M00026, complete in this genome):
Step 1: 5-Phospho-alpha-D-ribose 1-diphosphate <=> 1-(5-Phospho-D-ribosyl)-ATP. 1-(5-Phospho-D-ribosyl)-ATP + Diphosphate <=> ATP + 5-Phospho-alpha-D-ribose 1-diphosphate (R01071, EC 2.4.2.17). Catalysed by ATP phosphoribosyltransferase: hisG (CHEID_04945).
Step 2: 1-(5-Phospho-D-ribosyl)-ATP <=> Phosphoribosyl-AMP. 1-(5-Phospho-D-ribosyl)-ATP + H2O <=> Phosphoribosyl-AMP + Diphosphate (R04035, EC 3.6.1.31). Catalysed by phosphoribosyl-ATP pyrophosphohydrolase: hisE (CHEID_04950).
Step 3: Phosphoribosyl-AMP <=> 5-(5-Phospho-D-ribosylaminoformimino)-1-(5-phosphoribosyl)-imidazole-4-carboxamide. Phosphoribosyl-AMP + H2O <=> 5-(5-Phospho-D-ribosylaminoformimino)-1-(5-phosphoribosyl)-imidazole-4-carboxamide (R04037, EC 3.5.4.19). Catalysed by phosphoribosyl-AMP cyclohydrolase: CHEID_04315.
Step 4: 5-(5-Phospho-D-ribosylaminoformimino)-1-(5-phosphoribosyl)-imidazole-4-carboxamide <=> N-(5'-Phospho-D-1'-ribulosylformimino)-5-amino-1-(5''-phospho-D-ribosyl)-4-imidazolecarboxamide (R04640, EC 5.3.1.16). Catalysed by phosphoribosyl isomerase A: hisA (CHEID_04300).
Step 5: N-(5'-Phospho-D-1'-ribulosylformimino)-5-amino-1-(5''-phospho-D-ribosyl)-4-imidazolecarboxamide <=> D-erythro-1-(Imidazol-4-yl)glycerol 3-phosphate. N-(5'-Phospho-D-1'-ribulosylformimino)-5-amino-1-(5''-phospho-D-ribosyl)-4-imidazolecarboxamide + L-Glutamine <=> D-erythro-1-(Imidazol-4-yl)glycerol 3-phosphate + 1-(5'-Phosphoribosyl)-5-amino-4-imidazolecarboxamide + L-Glutamate (R04558, EC 4.3.2.10). Catalysed by imidazole glycerol-phosphate synthase subunit HisF: hisF (CHEID_04310); imidazole glycerol-phosphate synthase subunit HisH: hisH (CHEID_04295).
Step 6: D-erythro-1-(Imidazol-4-yl)glycerol 3-phosphate <=> 3-(Imidazol-4-yl)-2-oxopropyl phosphate. D-erythro-1-(Imidazol-4-yl)glycerol 3-phosphate <=> 3-(Imidazol-4-yl)-2-oxopropyl phosphate + H2O (R03457, EC 4.2.1.19). Catalysed by imidazoleglycerol-phosphate dehydratase: hisB (CHEID_04290).
Step 7: 3-(Imidazol-4-yl)-2-oxopropyl phosphate <=> L-Histidinol phosphate. L-Histidinol phosphate + 2-Oxoglutarate <=> 3-(Imidazol-4-yl)-2-oxopropyl phosphate + L-Glutamate (R03243, EC 2.6.1.9). Catalysed by histidinol-phosphate aminotransferase: hisC (CHEID_04285), pat (CHEID_10175).
Step 8: L-Histidinol phosphate <=> L-Histidinol. L-Histidinol phosphate + H2O <=> L-Histidinol + Orthophosphate (R03013, EC 3.1.3.15). Catalysed by histidinol-phosphatase: hisN (CHEID_02605).
Step 9: L-Histidinol <=> L-Histidinal. L-Histidinol + NAD+ <=> L-Histidinal + NADH + H+ (R03012, EC 1.1.1.23). Catalysed by histidinol dehydrogenase: hisD (CHEID_04280).
Step 10: L-Histidinal <=> L-Histidine. L-Histidinal + H2O + NAD+ <=> L-Histidine + NADH + H+ (R01163, EC 1.1.1.23). Catalysed by histidinol dehydrogenase: hisD.

Glyoxylate cycle (module M00012, complete in this genome):
Step 1: Acetyl-CoA + Oxaloacetate <=> Citrate. Citrate + CoA <=> Acetyl-CoA + H2O + Oxaloacetate (R00351, EC 2.3.3.1). Catalysed by citrate synthase: gltA2 (CHEID_02165).
Step 2: Citrate <=> cis-Aconitate. Citrate <=> cis-Aconitate + H2O (R01325, EC 4.2.1.3). Catalysed by aconitate hydratase A / 2-methylisocitrate dehydratase: acn (CHEID_05035).
Step 3: cis-Aconitate <=> Isocitrate. Isocitrate <=> cis-Aconitate + H2O (R01900, EC 4.2.1.3). Catalysed by aconitate hydratase A / 2-methylisocitrate dehydratase: acn.
Step 4: Isocitrate <=> Glyoxylate. Isocitrate <=> Succinate + Glyoxylate (R00479, EC 4.1.3.1). Catalysed by isocitrate/methylisocitrate lyase: aceA (CHEID_09575).
Step 5: Acetyl-CoA + Glyoxylate <=> (S)-Malate. (S)-Malate + CoA <=> Acetyl-CoA + H2O + Glyoxylate (R00472, EC 2.3.3.9). Catalysed by malate synthase: glcB (CHEID_09570).
Step 6: (S)-Malate <=> Oxaloacetate. (S)-Malate + NAD+ <=> Oxaloacetate + NADH + H+ (R00342, EC 1.1.1.37). Catalysed by malate dehydrogenase: mdh (CHEID_03265).

Threonine biosynthesis, aspartate => homoserine => threonine (module M00018, complete in this genome):
Step 1: L-Aspartate <=> 4-Phospho-L-aspartate. ATP + L-Aspartate <=> ADP + 4-Phospho-L-aspartate (R00480, EC 2.7.2.4). Catalysed by aspartate kinase: lysC (CHEID_09900).
Step 2: 4-Phospho-L-aspartate <=> L-Aspartate 4-semialdehyde. L-Aspartate 4-semialdehyde + Orthophosphate + NADP+ <=> 4-Phospho-L-aspartate + NADPH + H+ (R02291, EC 1.2.1.11). Catalysed by aspartate-semialdehyde dehydrogenase: asd (CHEID_09895).
Step 3: L-Aspartate 4-semialdehyde <=> L-Homoserine. L-Homoserine + NAD+ <=> L-Aspartate 4-semialdehyde + NADH + H+ (R01773, EC 1.1.1.3). Catalysed by homoserine dehydrogenase: hom (CHEID_06890). Alternatively: L-Homoserine + NADP+ <=> L-Aspartate 4-semialdehyde + NADPH + H+ (R01775, EC 1.1.1.3). Catalysed by homoserine dehydrogenase: hom.
Step 4: L-Homoserine <=> O-Phospho-L-homoserine. ATP + L-Homoserine <=> ADP + O-Phospho-L-homoserine (R01771, EC 2.7.1.39). Catalysed by homoserine kinase: thrB (CHEID_06880).
Step 5: O-Phospho-L-homoserine <=> L-Threonine. O-Phospho-L-homoserine + H2O <=> L-Threonine + Orthophosphate (R01466, EC 4.2.3.1). Catalysed by threonine synthase: thrC (CHEID_06885).

Leucine biosynthesis, 2-oxoisovalerate => 2-oxoisocaproate (module M00432, complete in this genome):
Step 1: 3-Methyl-2-oxobutanoic acid + Acetyl-CoA <=> alpha-Isopropylmalate. alpha-Isopropylmalate + CoA <=> Acetyl-CoA + 3-Methyl-2-oxobutanoic acid + H2O (R01213, EC 2.3.3.13). Catalysed by 2-isopropylmalate synthase: leuA (CHEID_09950).
Step 2: alpha-Isopropylmalate <=> (2R,3S)-3-Isopropylmalate. alpha-Isopropylmalate <=> 2-Isopropylmaleate + H2O (R03968, EC 4.2.1.33). Catalysed by 3-isopropylmalate/(R)-2-methylmalate dehydratase large subunit: leuC (CHEID_06380); 3-isopropylmalate/(R)-2-methylmalate dehydratase small subunit: leuD (CHEID_06375). Then: (2R,3S)-3-Isopropylmalate <=> 2-Isopropylmaleate + H2O (R04001, EC 4.2.1.33). Catalysed by 3-isopropylmalate/(R)-2-methylmalate dehydratase large subunit: leuC; 3-isopropylmalate/(R)-2-methylmalate dehydratase small subunit: leuD.
Step 3: (2R,3S)-3-Isopropylmalate => 4-Methyl-2-oxopentanoate. (2R,3S)-3-Isopropylmalate + NAD+ <=> (2S)-2-Isopropyl-3-oxosuccinate + NADH + H+ (R04426, EC 1.1.1.85). Catalysed by 3-isopropylmalate dehydrogenase: leuB (CHEID_06520). Then: 4-Methyl-2-oxopentanoate + CO2 <=> (2S)-2-Isopropyl-3-oxosuccinate (R01652). Non-enzymatic.

dTDP-L-Rha biosynthesis, Glc-1P => dTDP-L-Rha (module M00793, complete in this genome):
Step 1: D-Glucose 1-phosphate <=> dTDP-glucose. dTTP + D-Glucose 1-phosphate <=> Diphosphate + dTDP-glucose (R02328, EC 2.7.7.24). Catalysed by glucose-1-phosphate thymidylyltransferase: rmlA (CHEID_09260).
Step 2: dTDP-glucose <=> dTDP-4-oxo-6-deoxy-D-glucose. dTDP-glucose <=> dTDP-4-oxo-6-deoxy-D-glucose + H2O (R06513, EC 4.2.1.46). Catalysed by dTDP-glucose 4,6-dehydratase: rmlB (CHEID_09275).
Step 3: dTDP-4-oxo-6-deoxy-D-glucose <=> dTDP-4-dehydro-beta-L-rhamnose (R06514, EC 5.1.3.13). Catalysed by dTDP-4-dehydrorhamnose 3,5-epimerase: rmlC (CHEID_09265).
Step 4: dTDP-4-dehydro-beta-L-rhamnose <=> dTDP-L-rhamnose. dTDP-L-rhamnose + NADP+ <=> dTDP-4-dehydro-beta-L-rhamnose + NADPH + H+ (R02777, EC 1.1.1.133). Catalysed by dTDP-4-dehydrorhamnose reductase: rmlD (CHEID_08360).

Cysteine biosynthesis, serine => cysteine (module M00021, complete in this genome):
Step 1: L-Serine <=> O-Acetyl-L-serine. L-Serine + Acetyl-CoA <=> O-Acetyl-L-serine + CoA (R00586, EC 2.3.1.30). Catalysed by serine O-acetyltransferase: cysE (CHEID_01995).
Step 2: O-Acetyl-L-serine + Hydrogen sulfide <=> L-Cysteine. O-Acetyl-L-serine + Hydrogen sulfide <=> L-Cysteine + Acetate (R00897, EC 2.5.1.47). Catalysed by cysteine synthase: cysK (CHEID_02000).

Heme biosynthesis, plants and bacteria, glutamate => heme (module M00121, partly present):
Step 1: L-Glutamate <=> L-Glutamyl-tRNA(Glu). tRNA(Glu) + L-Glutamate + ATP <=> L-Glutamyl-tRNA(Glu) + Diphosphate + AMP (R05578, EC 6.1.1.17). Catalysed by glutamyl-tRNA synthetase: gltX1 (CHEID_06480), gltX2 (CHEID_10065).
Step 2: L-Glutamyl-tRNA(Glu) <=> (S)-4-Amino-5-oxopentanoate. L-Glutamyl-tRNA(Glu) + NADPH + H+ <=> (S)-4-Amino-5-oxopentanoate + tRNA(Glu) + NADP+ (R04109, EC 1.2.1.70). Catalysed by glutamyl-tRNA reductase: hemA (CHEID_09355).
Step 3: (S)-4-Amino-5-oxopentanoate <=> 5-Aminolevulinate. 5-Aminolevulinate <=> (S)-4-Amino-5-oxopentanoate (R02272, EC 5.4.3.8). Catalysed by glutamate-1-semialdehyde 2,1-aminomutase: hemL2 (CHEID_09320).
Step 4: 5-Aminolevulinate <=> Porphobilinogen. 2 5-Aminolevulinate <=> Porphobilinogen + 2 H2O (R00036, EC 4.2.1.24). Catalysed by porphobilinogen synthase: hemB (CHEID_09340).
Step 5: Porphobilinogen <=> Hydroxymethylbilane. 4 Porphobilinogen + H2O <=> Hydroxymethylbilane + 4 Ammonia (R00084, EC 2.5.1.61). Catalysed by hydroxymethylbilane synthase: hemC (CHEID_09350).
Step 6: Hydroxymethylbilane <=> Uroporphyrinogen III. Hydroxymethylbilane <=> Uroporphyrinogen III + H2O (R03165, EC 4.2.1.75). Catalysed by uroporphyrinogen III methyltransferase / synthase: nasF (CHEID_09345).
Step 7: Uroporphyrinogen III <=> Coproporphyrinogen III. Uroporphyrinogen III <=> Coproporphyrinogen III + 4 CO2 (R03197, EC 4.1.1.37). Catalysed by uroporphyrinogen decarboxylase: hemE (CHEID_05595).
Step 8: Coproporphyrinogen III <=> Protoporphyrinogen IX. Reaction R03220 or R06895. No gene is listed for this step.
Step 9: Protoporphyrinogen IX <=> Protoporphyrin. Protoporphyrinogen IX + 3 Oxygen <=> Protoporphyrin + 3 Hydrogen peroxide (R03222, EC 1.3.3.4). Catalysed by protoporphyrinogen/coproporphyrinogen III oxidase: hemY (CHEID_05590).
Step 10: Protoporphyrin <=> Heme. Protoporphyrin + Fe2+ <=> Heme + 2 H+ (R00310, EC 4.98.1.1). Catalysed by protoporphyrin/coproporphyrin ferrochelatase: hemH (CHEID_09890).

Riboflavin biosynthesis, plants and bacteria, GTP => riboflavin/FMN/FAD (module M00125, partly present):
Step 1: GTP <=> 2,5-Diamino-6-(5-phospho-D-ribosylamino)pyrimidin-4(3H)-one. GTP + 4 H2O <=> Formate + 2,5-Diamino-6-(5-phospho-D-ribosylamino)pyrimidin-4(3H)-one + 2 Orthophosphate (R00425, EC 3.5.4.25). Catalysed by 3,4-dihydroxy 2-butanone 4-phosphate synthase / GTP cyclohydrolase II: ribBA (CHEID_05225).
Step 2: 2,5-Diamino-6-(5-phospho-D-ribosylamino)pyrimidin-4(3H)-one <=> 5-Amino-6-(5'-phosphoribosylamino)uracil. 2,5-Diamino-6-(5-phospho-D-ribosylamino)pyrimidin-4(3H)-one + H2O <=> 5-Amino-6-(5'-phosphoribosylamino)uracil + Ammonia (R03459, EC 3.5.4.26). Catalysed by diaminohydroxyphosphoribosylaminopyrimidine deaminase / 5-amino-6-(5-phosphoribosylamino)uracil reductase: ribD (CHEID_05235).
Step 3: 5-Amino-6-(5'-phosphoribosylamino)uracil <=> 5-Amino-6-(5'-phospho-D-ribitylamino)uracil. 5-Amino-6-(5'-phospho-D-ribitylamino)uracil + NADP+ <=> 5-Amino-6-(5'-phosphoribosylamino)uracil + NADPH + H+ (R03458, EC 1.1.1.193). Catalysed by diaminohydroxyphosphoribosylaminopyrimidine deaminase / 5-amino-6-(5-phosphoribosylamino)uracil reductase: ribD.
Step 4: 5-Amino-6-(5'-phospho-D-ribitylamino)uracil <=> 5-Amino-6-(1-D-ribitylamino)uracil. Reaction R07280. No gene is listed for this step.
Step 5: New starting compound: D-Ribulose 5-phosphate <=> L-3,4-Dihydroxybutan-2-one 4-phosphate. D-Ribulose 5-phosphate <=> L-3,4-Dihydroxybutan-2-one 4-phosphate + Formate (R07281, EC 4.1.99.12). Catalysed by 3,4-dihydroxy 2-butanone 4-phosphate synthase / GTP cyclohydrolase II: ribBA.
Step 6: 5-Amino-6-(1-D-ribitylamino)uracil + L-3,4-Dihydroxybutan-2-one 4-phosphate <=> 6,7-Dimethyl-8-(D-ribityl)lumazine. 5-Amino-6-(1-D-ribitylamino)uracil + L-3,4-Dihydroxybutan-2-one 4-phosphate <=> 6,7-Dimethyl-8-(D-ribityl)lumazine + 2 H2O + Orthophosphate (R04457, EC 2.5.1.78). Catalysed by 6,7-dimethyl-8-ribityllumazine synthase: ribH (CHEID_05220).
Step 7: 6,7-Dimethyl-8-(D-ribityl)lumazine <=> Riboflavin. 2 6,7-Dimethyl-8-(D-ribityl)lumazine <=> Riboflavin + 5-Amino-6-(1-D-ribitylamino)uracil (R00066, EC 2.5.1.9). Catalysed by riboflavin synthase: ribE (CHEID_05230).
Step 8: Riboflavin <=> FMN. ATP + Riboflavin <=> ADP + FMN (R00549, EC 2.7.1.26). Catalysed by riboflavin kinase / FMN adenylyltransferase: ribF (CHEID_05880).
Step 9: FMN <=> FAD. ATP + FMN <=> Diphosphate + FAD (R00161, EC 2.7.7.2). Catalysed by riboflavin kinase / FMN adenylyltransferase: ribF.

C5 isoprenoid biosynthesis, non-mevalonate pathway (module M00096, partly present):
Step 1: D-Glyceraldehyde 3-phosphate + Pyruvate <=> 1-Deoxy-D-xylulose 5-phosphate. Pyruvate + D-Glyceraldehyde 3-phosphate <=> 1-Deoxy-D-xylulose 5-phosphate + CO2 (R05636, EC 2.2.1.7). Catalysed by 1-deoxy-D-xylulose-5-phosphate synthase: dxs (CHEID_05610).
Step 2: 1-Deoxy-D-xylulose 5-phosphate <=> 2-C-Methyl-D-erythritol 4-phosphate. 2-C-Methyl-D-erythritol 4-phosphate + NADP+ <=> 1-Deoxy-D-xylulose 5-phosphate + NADPH + H+ (R05688, EC 1.1.1.267). Catalysed by 1-deoxy-D-xylulose-5-phosphate reductoisomerase: dxr (CHEID_06075).
Step 3: 2-C-Methyl-D-erythritol 4-phosphate <=> 4-(Cytidine 5'-diphospho)-2-C-methyl-D-erythritol. 2-C-Methyl-D-erythritol 4-phosphate + CTP <=> 4-(Cytidine 5'-diphospho)-2-C-methyl-D-erythritol + Diphosphate (R05633, EC 2.7.7.60). Catalysed by 2-C-methyl-D-erythritol 4-phosphate cytidylyltransferase: ispD (CHEID_01685).
Step 4: 4-(Cytidine 5'-diphospho)-2-C-methyl-D-erythritol <=> 2-Phospho-4-(cytidine 5'-diphospho)-2-C-methyl-D-erythritol. 4-(Cytidine 5'-diphospho)-2-C-methyl-D-erythritol + ATP <=> 2-Phospho-4-(cytidine 5'-diphospho)-2-C-methyl-D-erythritol + ADP (R05634, EC 2.7.1.148). Catalysed by 4-diphosphocytidyl-2-C-methyl-D-erythritol kinase: ispE (CHEID_07900).
Step 5: 2-Phospho-4-(cytidine 5'-diphospho)-2-C-methyl-D-erythritol <=> 2-C-Methyl-D-erythritol 2,4-cyclodiphosphate. 2-Phospho-4-(cytidine 5'-diphospho)-2-C-methyl-D-erythritol <=> 2-C-Methyl-D-erythritol 2,4-cyclodiphosphate + CMP (R05637, EC 4.6.1.12). Catalysed by 2-C-methyl-D-erythritol 2,4-cyclodiphosphate synthase: ispF (CHEID_01690).
Step 6: 2-C-Methyl-D-erythritol 2,4-cyclodiphosphate <=> 1-Hydroxy-2-methyl-2-butenyl 4-diphosphate. 2-C-Methyl-D-erythritol 2,4-cyclodiphosphate + 2 Reduced ferredoxin <=> 1-Hydroxy-2-methyl-2-butenyl 4-diphosphate + H2O + 2 Oxidized ferredoxin (R08689, EC 1.17.7.1). Catalysed by (E)-4-hydroxy-3-methylbut-2-enyl-diphosphate synthase: ispG (CHEID_06065). Alternatively: 1-Hydroxy-2-methyl-2-butenyl 4-diphosphate + H2O + Oxidized flavodoxin <=> 2-C-Methyl-D-erythritol 2,4-cyclodiphosphate + Reduced flavodoxin (R10859, EC 1.17.7.3). Catalysed by (E)-4-hydroxy-3-methylbut-2-enyl-diphosphate synthase: ispG.
Step 7: 1-Hydroxy-2-methyl-2-butenyl 4-diphosphate <=> Isopentenyl diphosphate. 1-Hydroxy-2-methyl-2-butenyl 4-diphosphate + 2 Reduced ferredoxin + 2 H+ <=> Isopentenyl diphosphate + 2 Oxidized ferredoxin + H2O (R05884, EC 1.17.7.4). Catalysed by 4-hydroxy-3-methylbut-2-en-1-yl diphosphate reductase: ispH (CHEID_07550).
Step 8: Isopentenyl diphosphate <=> Dimethylallyl diphosphate. Reaction R01123. No gene is listed for this step.

Lysine biosynthesis, DAP aminotransferase pathway, aspartate => lysine (module M00527, partly present):
Step 1: L-Aspartate <=> 4-Phospho-L-aspartate. Reaction R00480 (lysC), as in step 1 of module M00018.
Step 2: 4-Phospho-L-aspartate <=> L-Aspartate 4-semialdehyde. Reaction R02291 (asd), as in step 2 of module M00018.
Step 3: L-Aspartate 4-semialdehyde <=> (2S,4S)-4-Hydroxy-2,3,4,5-tetrahydrodipicolinate. L-Aspartate 4-semialdehyde + Pyruvate <=> (2S,4S)-4-Hydroxy-2,3,4,5-tetrahydrodipicolinate + H2O (R10147, EC 4.3.3.7). Catalysed by 4-hydroxy-tetrahydrodipicolinate synthase: dapA (CHEID_05855).
Step 4: (2S,4S)-4-Hydroxy-2,3,4,5-tetrahydrodipicolinate <=> 2,3,4,5-Tetrahydrodipicolinate. 2,3,4,5-Tetrahydrodipicolinate + NAD+ + H2O <=> (2S,4S)-4-Hydroxy-2,3,4,5-tetrahydrodipicolinate + NADH + H+ (R04198, EC 1.17.1.8). Catalysed by 4-hydroxy-tetrahydrodipicolinate reductase: dapB (CHEID_05865). Alternatively: 2,3,4,5-Tetrahydrodipicolinate + NADP+ + H2O <=> (2S,4S)-4-Hydroxy-2,3,4,5-tetrahydrodipicolinate + NADPH + H+ (R04199, EC 1.17.1.8). Catalysed by 4-hydroxy-tetrahydrodipicolinate reductase: dapB.
Step 5: 2,3,4,5-Tetrahydrodipicolinate <=> LL-2,6-Diaminoheptanedioate. Reaction R07613. No gene is listed for this step.
Step 6: LL-2,6-Diaminoheptanedioate <=> meso-2,6-Diaminoheptanedioate (R02735, EC 5.1.1.7). Catalysed by diaminopimelate epimerase: dapF (CHEID_05755).
Step 7: meso-2,6-Diaminoheptanedioate <=> L-Lysine. meso-2,6-Diaminoheptanedioate <=> L-Lysine + CO2 (R00451, EC 4.1.1.20). Catalysed by diaminopimelate decarboxylase: lysA2 (CHEID_06895).

Menaquinone biosynthesis, chorismate (+ polyprenyl-PP) => menaquinol (module M00116, partly present):
Step 1: Chorismate <=> Isochorismate (R01717, EC 5.4.4.2). Catalysed by isochorismate synthase: dhbC (CHEID_06495).
Step 2: Isochorismate <=> 2-Succinyl-5-enolpyruvyl-6-hydroxy-3-cyclohexene-1-carboxylate. Isochorismate + 2-Oxoglutarate <=> 2-Succinyl-5-enolpyruvyl-6-hydroxy-3-cyclohexene-1-carboxylate + CO2 (R08165, EC 2.2.1.9). Catalysed by 2-succinyl-5-enolpyruvyl-6-hydroxy-3-cyclohexene-1-carboxylate synthase: menD (CHEID_09215).
Step 3: 2-Succinyl-5-enolpyruvyl-6-hydroxy-3-cyclohexene-1-carboxylate <=> (1R,6R)-6-Hydroxy-2-succinylcyclohexa-2,4-diene-1-carboxylate. Reaction R08166. No gene is listed for this step.
Step 4: (1R,6R)-6-Hydroxy-2-succinylcyclohexa-2,4-diene-1-carboxylate <=> 2-Succinylbenzoate. 2-Succinylbenzoate + H2O <=> (1R,6R)-6-Hydroxy-2-succinylcyclohexa-2,4-diene-1-carboxylate (R04031, EC 4.2.1.113). Catalysed by o-succinylbenzoate synthase: CHEID_09220.
Step 5: 2-Succinylbenzoate <=> 2-Succinylbenzoyl-CoA. ATP + 2-Succinylbenzoate + CoA <=> AMP + Diphosphate + 2-Succinylbenzoyl-CoA (R04030, EC 6.2.1.26). Catalysed by o-succinylbenzoate---CoA ligase: sauT (CHEID_09235).
Step 6: 2-Succinylbenzoyl-CoA <=> 1,4-Dihydroxy-2-naphthoyl-CoA. 2-Succinylbenzoyl-CoA <=> 1,4-Dihydroxy-2-naphthoyl-CoA + H2O (R07263, EC 4.1.3.36). Catalysed by naphthoate synthase: menB (CHEID_09225).
Step 7: 1,4-Dihydroxy-2-naphthoyl-CoA <=> 1,4-Dihydroxy-2-naphthoate. Reaction R07262. No gene is listed for this step.
Step 8: 1,4-Dihydroxy-2-naphthoate + all-trans-Polyprenyl diphosphate <=> Demethylmenaquinol. all-trans-Polyprenyl diphosphate + 1,4-Dihydroxy-2-naphthoate <=> Demethylmenaquinol + Diphosphate + CO2 (R10757, EC 2.5.1.74). Catalysed by 1,4-dihydroxy-2-naphthoate polyprenyltransferase: menA (CHEID_09240).
Step 9: Demethylmenaquinol <=> Menaquinol. Demethylmenaquinol + S-Adenosyl-L-methionine <=> Menaquinol + S-Adenosyl-L-homocysteine (R09736, EC 2.1.1.163). Catalysed by demethylmenaquinone methyltransferase / 2-methoxy-6-polyprenyl-1,4-benzoquinol methylase: ubiE (CHEID_09200).

Shikimate pathway, phosphoenolpyruvate + erythrose-4P => chorismate (module M00022, partly present):
Step 1: Phosphoenolpyruvate + D-Erythrose 4-phosphate <=> 2-Dehydro-3-deoxy-D-arabino-heptonate 7-phosphate. Phosphoenolpyruvate + D-Erythrose 4-phosphate + H2O <=> 2-Dehydro-3-deoxy-D-arabino-heptonate 7-phosphate + Orthophosphate (R01826, EC 2.5.1.54). Catalysed by 3-deoxy-7-phosphoheptulonate synthase: aroG (CHEID_03995).
Step 2: 2-Dehydro-3-deoxy-D-arabino-heptonate 7-phosphate <=> 3-Dehydroquinate. 2-Dehydro-3-deoxy-D-arabino-heptonate 7-phosphate <=> 3-Dehydroquinate + Orthophosphate (R03083, EC 4.2.3.4). Catalysed by 3-dehydroquinate synthase: aroB (CHEID_05340).
Step 3: 3-Dehydroquinate <=> 3-Dehydroshikimate. 3-Dehydroquinate <=> 3-Dehydroshikimate + H2O (R03084, EC 4.2.1.10). Catalysed by 3-dehydroquinate dehydratase II: aroQ (CHEID_05335).
Step 4: 3-Dehydroshikimate <=> Shikimate. Reaction R02413. No gene is listed for this step.
Step 5: Shikimate <=> Shikimate 3-phosphate. ATP + Shikimate <=> ADP + Shikimate 3-phosphate (R02412, EC 2.7.1.71). Catalysed by shikimate kinase: aroK (CHEID_05345).
Step 6: Shikimate 3-phosphate <=> 5-O-(1-Carboxyvinyl)-3-phosphoshikimate. Phosphoenolpyruvate + Shikimate 3-phosphate <=> Orthophosphate + 5-O-(1-Carboxyvinyl)-3-phosphoshikimate (R03460, EC 2.5.1.19). Catalysed by 3-phosphoshikimate 1-carboxyvinyltransferase: aroA (CHEID_08230).
Step 7: 5-O-(1-Carboxyvinyl)-3-phosphoshikimate <=> Chorismate. 5-O-(1-Carboxyvinyl)-3-phosphoshikimate <=> Chorismate + Orthophosphate (R01714, EC 4.2.3.5). Catalysed by chorismate synthase: aroC (CHEID_05350).

Tryptophan biosynthesis, chorismate => tryptophan (module M00023, partly present):
Step 1: Chorismate <=> Anthranilate. Chorismate + Ammonia <=> Anthranilate + Pyruvate + H2O (R00985, EC 4.1.3.27). Catalysed by anthranilate synthase component I: trpE (CHEID_04320). Alternatively: Chorismate + L-Glutamine <=> Anthranilate + Pyruvate + L-Glutamate (R00986, EC 4.1.3.27). Catalysed by anthranilate synthase component I: trpE.
Step 2: Anthranilate <=> N-(5-Phospho-D-ribosyl)anthranilate. N-(5-Phospho-D-ribosyl)anthranilate + Diphosphate <=> Anthranilate + 5-Phospho-alpha-D-ribose 1-diphosphate (R01073, EC 2.4.2.18). Catalysed by anthranilate phosphoribosyltransferase: trpD (CHEID_03930).
Step 3: N-(5-Phospho-D-ribosyl)anthranilate <=> 1-(2-Carboxyphenylamino)-1-deoxy-D-ribulose 5-phosphate (R03509, EC 5.3.1.24). Catalysed by phosphoribosyl isomerase A: hisA.
Step 4: 1-(2-Carboxyphenylamino)-1-deoxy-D-ribulose 5-phosphate <=> Indoleglycerol phosphate. 1-(2-Carboxyphenylamino)-1-deoxy-D-ribulose 5-phosphate <=> Indoleglycerol phosphate + CO2 + H2O (R03508, EC 4.1.1.48). Catalysed by indole-3-glycerol phosphate synthase: trpC (CHEID_04330).
Step 5: Indoleglycerol phosphate <=> L-Tryptophan. L-Serine + Indoleglycerol phosphate <=> L-Tryptophan + D-Glyceraldehyde 3-phosphate + H2O (R02722, EC 4.2.1.20). Catalysed by tryptophan synthase alpha chain: trpA (CHEID_04340); tryptophan synthase beta chain: trpB (CHEID_04335).

Trehalose biosynthesis, D-glucose-1P => trehalose (module M00565, partly present):
Step 1: D-Glucose 1-phosphate <=> ADP-glucose. ATP + D-Glucose 1-phosphate <=> Diphosphate + ADP-glucose (R00948, EC 2.7.7.27). Catalysed by glucose-1-phosphate adenylyltransferase: glgC (CHEID_07035).
Step 2: ADP-glucose <=> Amylose. Reaction R02421. No gene is listed for this step.
Step 3: Amylose <=> Starch (R02110, EC 2.4.1.18). Catalysed by 1,4-alpha-glucan branching enzyme: glgB (CHEID_06785).
Step 4: Starch <=> Maltodextrin. Starch + n H2O <=> (n+1) Maltodextrin (R11261, EC 3.2.1.68). Catalysed by isoamylase: glgX (CHEID_04240).
Step 5: Maltodextrin <=> 1-alpha-D-[(1->4)-alpha-D-Glucosyl](n-1)-alpha-D-glucopyranoside (R01824, EC 5.4.99.15). Catalysed by (1->4)-alpha-D-glucan 1-alpha-D-glucosylmutase: treY (CHEID_04230).
Step 6: 1-alpha-D-[(1->4)-alpha-D-Glucosyl](n-1)-alpha-D-glucopyranoside <=> alpha,alpha-Trehalose. 1-alpha-D-[(1->4)-alpha-D-Glucosyl](n-1)-alpha-D-glucopyranoside + H2O <=> alpha,alpha-Trehalose + Maltodextrin (R11256, EC 3.2.1.141). Catalysed by maltooligosyltrehalose trehalohydrolase: treZ (CHEID_04205).

Ornithine-ammonia cycle (module M00978, partly present):
Step 1: Ammonia <=> L-Glutamine. ATP + L-Glutamate + Ammonia <=> ADP + Orthophosphate + L-Glutamine (R00253, EC 6.3.1.2). Catalysed by glutamine synthetase: glnA1 (CHEID_03815), glnA2 (CHEID_03840).
Step 2: L-Glutamine <=> Carbamoyl phosphate. 2 ATP + L-Glutamine + HCO3- + H2O <=> 2 ADP + Orthophosphate + L-Glutamate + Carbamoyl phosphate (R00575, EC 6.3.5.5). Catalysed by carbamoyl-phosphate synthase large subunit: carB (CHEID_05295); carbamoyl-phosphate synthase small subunit: carA2 (CHEID_05300).
Step 3: Carbamoyl phosphate <=> L-Citrulline. Carbamoyl phosphate + L-Ornithine <=> Orthophosphate + L-Citrulline (R01398, EC 2.1.3.3). Catalysed by ornithine carbamoyltransferase: argF (CHEID_04525).
Step 4: L-Citrulline <=> N-(L-Arginino)succinate. ATP + L-Citrulline + L-Aspartate <=> AMP + Diphosphate + N-(L-Arginino)succinate (R01954, EC 6.3.4.5). Catalysed by argininosuccinate synthase: argG (CHEID_04535).
Step 5: N-(L-Arginino)succinate <=> L-Arginine. N-(L-Arginino)succinate <=> Fumarate + L-Arginine (R01086, EC 4.3.2.1). Catalysed by argininosuccinate lyase: argH (CHEID_04540).
Step 6: L-Arginine <=> CO2 + Ammonia. Reaction R13308. No gene is listed for this step.

Pantothenate biosynthesis, valine/L-aspartate => pantothenate (module M00119, partly present):
Step 1: L-Valine <=> 3-Methyl-2-oxobutanoic acid. Reaction R01214 (ilvE2, ilvE3), as in step 5 of module M00019.
Step 2: 3-Methyl-2-oxobutanoic acid <=> 2-Dehydropantoate. 5,10-Methylenetetrahydrofolate + 3-Methyl-2-oxobutanoic acid + H2O <=> Tetrahydrofolate + 2-Dehydropantoate (R01226, EC 2.1.2.11). Catalysed by 3-methyl-2-oxobutanoate hydroxymethyltransferase: panB (CHEID_03810).
Step 3: 2-Dehydropantoate <=> (R)-Pantoate. Reaction R02472. No gene is listed for this step.
Step 4: New starting compound: L-Aspartate <=> beta-Alanine. L-Aspartate <=> beta-Alanine + CO2 (R00489, EC 4.1.1.11). Catalysed by aspartate 1-decarboxylase: panD (CHEID_01505).
Step 5: (R)-Pantoate + beta-Alanine <=> Pantothenate. ATP + (R)-Pantoate + beta-Alanine <=> AMP + Diphosphate + Pantothenate (R02473, EC 6.3.2.1). Catalysed by pantoate--beta-alanine ligase: panC (CHEID_01500).

Phenylalanine biosynthesis, chorismate => phenylpyruvate => phenylalanine (module M00024, partly present):
Step 1: Chorismate <=> Prephenate (R01715, EC 5.4.99.5). Catalysed by chorismate mutase: CHEID_08100.
Step 2: Prephenate <=> Phenylpyruvate. Prephenate <=> Phenylpyruvate + H2O + CO2 (R01373, EC 4.2.1.51). Catalysed by prephenate dehydratase: pheA (CHEID_00595).
Step 3: Phenylpyruvate <=> L-Phenylalanine. L-Phenylalanine + 2-Oxoglutarate <=> Phenylpyruvate + L-Glutamate (R00694, EC 2.6.1.9). Catalysed by histidinol-phosphate aminotransferase: hisC, pat.

C10-C20 isoprenoid biosynthesis, bacteria (module M00364, partly present):
Step 1: Dimethylallyl diphosphate + Isopentenyl diphosphate <=> Geranyl diphosphate. Dimethylallyl diphosphate + Isopentenyl diphosphate <=> Diphosphate + Geranyl diphosphate (R01658, EC 2.5.1.1). Catalysed by geranylgeranyl diphosphate synthase, type I: CHEID_04025.
Step 2: Geranyl diphosphate + Isopentenyl diphosphate <=> trans,trans-Farnesyl diphosphate. Geranyl diphosphate + Isopentenyl diphosphate <=> Diphosphate + trans,trans-Farnesyl diphosphate (R02003, EC 2.5.1.10). Catalysed by geranylgeranyl diphosphate synthase, type I: CHEID_04025.
Step 3: trans,trans-Farnesyl diphosphate + Isopentenyl diphosphate <=> Geranylgeranyl diphosphate. trans,trans-Farnesyl diphosphate + Isopentenyl diphosphate <=> Diphosphate + Geranylgeranyl diphosphate (R02061, EC 2.5.1.29). Catalysed by geranylgeranyl diphosphate synthase, type I: CHEID_04025.

Zeaxanthin biosynthesis, lycopene => beta-carotene => zeaxanthin (module M01045, partly present):
Step 1: Lycopene <=> gamma-Carotene (R05341, EC 5.5.1.19). Catalysed by lycopene beta-cyclase: crtL (CHEID_05065).
Step 2: gamma-Carotene <=> beta-Carotene (R03824, EC 5.5.1.19). Catalysed by lycopene beta-cyclase: crtL.
Step 3: beta-Carotene <=> beta-Cryptoxanthin. Reaction R07558. No gene is listed for this step.
Step 4: beta-Cryptoxanthin <=> Zeaxanthin. Reaction R07559. No gene is listed for this step.

Further reactions:
- OPC8-CoA <=> trans-2-Enoyl-OPC8-CoA. OPC8-CoA + FAD <=> trans-2-Enoyl-OPC8-CoA + FADH2 (R07888, EC 1.3.3.6). Catalysed by acyl-CoA oxidase: acrC2 (CHEID_09630).
- OPC6-CoA <=> trans-2-Enoyl-OPC6-CoA. OPC6-CoA + FAD <=> trans-2-Enoyl-OPC6-CoA + FADH2 (R07892, EC 1.3.3.6). Catalysed by acyl-CoA oxidase: acrC2.
- OPC4-CoA <=> trans-2-Enoyl-OPC4-CoA. OPC4-CoA + FAD <=> trans-2-Enoyl-OPC4-CoA + FADH2 (R07896, EC 1.3.3.6). Catalysed by acyl-CoA oxidase: acrC2.
- 15-cis-Phytoene <=> all-trans-Phytofluene. 15-cis-Phytoene + Acceptor <=> all-trans-Phytofluene + Reduced acceptor (R09692, EC 1.3.99.28, 1.3.99.29, 1.3.99.31). Catalysed by phytoene desaturase: carA1 (CHEID_04020).
- all-trans-Phytofluene <=> all-trans-zeta-Carotene. all-trans-Phytofluene + Acceptor <=> all-trans-zeta-Carotene + Reduced acceptor (R04787, EC 1.3.99.28, 1.3.99.29, 1.3.99.31). Catalysed by phytoene desaturase: carA1.
- all-trans-zeta-Carotene <=> all-trans-Neurosporene. all-trans-zeta-Carotene + Reduced acceptor + Oxygen <=> all-trans-Neurosporene + 2 H2O + Acceptor (R04798, EC 1.3.99.26, 1.3.99.28, 1.3.99.31). Catalysed by phytoene desaturase: carA1.
- all-trans-Neurosporene <=> Lycopene. all-trans-Neurosporene + Reduced acceptor + Oxygen <=> Lycopene + Acceptor + 2 H2O (R04800, EC 1.3.99.26, 1.3.99.31). Catalysed by phytoene desaturase: carA1.
- Acetyl-CoA <=> Acetoacetyl-CoA. 2 Acetyl-CoA <=> CoA + Acetoacetyl-CoA (R00238, EC 2.3.1.9). Catalysed by acetyl-CoA C-acetyltransferase: fadA (CHEID_00855), fadI (CHEID_04425), CHEID_08070.
- Hydrogen peroxide <=> Oxygen. 2 Hydrogen peroxide <=> Oxygen + 2 H2O (R00009, EC 1.11.1.6). Catalysed by catalase: katA (CHEID_09875).
- Glycine <=> L-Serine. 5,10-Methylenetetrahydrofolate + Glycine + H2O <=> Tetrahydrofolate + L-Serine (R00945, EC 2.1.2.1). Catalysed by glycine hydroxymethyltransferase: glyA1 (CHEID_07655).
- Glycine <=> Ammonia. Glycine + Tetrahydrofolate + NAD+ <=> 5,10-Methylenetetrahydrofolate + Ammonia + CO2 + NADH + H+ (R01221, EC 1.4.1.27). Catalysed by glycine cleavage system P protein (glycine dehydrogenase): gcvP (CHEID_01085); dihydrolipoyl dehydrogenase: lpd (CHEID_09615); glycine cleavage system T protein (aminomethyltransferase): gcvT (CHEID_01090); glycine cleavage system H protein: gcvH (CHEID_01095).
- 2-Methoxy-6-all-trans-polyprenyl-1,4-benzoquinol <=> 5-Methoxy-2-methyl-3-(all-trans-polyprenyl)benzene-1,4-diol. S-Adenosyl-L-methionine + 2-Methoxy-6-all-trans-polyprenyl-1,4-benzoquinol <=> S-Adenosyl-L-homocysteine + 5-Methoxy-2-methyl-3-(all-trans-polyprenyl)benzene-1,4-diol (R09737, EC 2.1.1.201). Catalysed by demethylmenaquinone methyltransferase / 2-methoxy-6-polyprenyl-1,4-benzoquinol methylase: ubiE.
- D-Fructose 6-phosphate <=> D-Mannose 6-phosphate. D-Mannose 6-phosphate <=> D-Fructose 6-phosphate (R00772, EC 5.3.1.8). Catalysed by mannose-6-phosphate isomerase: manA (CHEID_08325).
- D-Mannose 6-phosphate <=> D-Mannose 1-phosphate (R01818, EC 5.4.2.8). Catalysed by phosphomannomutase: CHEID_01300, algC (CHEID_08330), CHEID_08520.
- D-Mannose 1-phosphate <=> GDP-mannose. GTP + D-Mannose 1-phosphate <=> Diphosphate + GDP-mannose (R00885, EC 2.7.7.13). Catalysed by mannose-1-phosphate guanylyltransferase: hddC (CHEID_08350).
- Uroporphyrinogen III <=> Precorrin 2. 2 S-Adenosyl-L-methionine + Uroporphyrinogen III <=> 2 S-Adenosyl-L-homocysteine + Precorrin 2 (R03194, EC 2.1.1.107). Catalysed by uroporphyrin-III C-methyltransferase: sumT (CHEID_06015); uroporphyrinogen III methyltransferase / synthase: nasF.
- Indoleglycerol phosphate <=> Indole. Indoleglycerol phosphate <=> Indole + D-Glyceraldehyde 3-phosphate (R02340, EC 4.2.1.20). Catalysed by tryptophan synthase alpha chain: trpA; tryptophan synthase beta chain: trpB.
- L-Methionine <=> S-Adenosyl-L-methionine. Orthophosphate + Diphosphate + S-Adenosyl-L-methionine <=> ATP + L-Methionine + H2O (R00177, EC 2.5.1.6). Catalysed by S-adenosylmethionine synthetase: metK (CHEID_05265).
- O-Phospho-L-serine <=> N-[(2S)-2-Amino-2-carboxyethyl]-L-glutamate. O-Phospho-L-serine + L-Glutamate <=> N-[(2S)-2-Amino-2-carboxyethyl]-L-glutamate + Orthophosphate (R11705, EC 2.5.1.140). Catalysed by N-(2-amino-2-carboxyethyl)-L-glutamate synthase: sbnA1 (CHEID_00260).
- delta-Carotene <=> alpha-Carotene (R06962, EC 5.5.1.19). Catalysed by lycopene beta-cyclase: crtL.
- Fe-coproporphyrin III <=> Heme. Fe-coproporphyrin III + 2 Hydrogen peroxide <=> Heme + 2 CO2 + 4 H2O (R11522, EC 1.3.98.5). Catalysed by hydrogen peroxide-dependent heme synthase: CHEID_05585.
- L-Arogenate <=> L-Phenylalanine. L-Arogenate <=> L-Phenylalanine + H2O + CO2 (R00691, EC 4.2.1.51). Catalysed by prephenate dehydratase: pheA.
- Cadaverine => N-Hydroxycadaverine. Cadaverine + FADH2 + Oxygen <=> N-Hydroxycadaverine + FAD + H2O (R13598, EC 1.14.13.-). Catalysed by putrescine/cadaverine/1,3-diaminopropane N-hydroxylase: iucD (CHEID_09000).
